HB (cumbof/muODE): pyruvate fermentation to acetone
Organism: an organism or community that the file does not name
22 reactions and 2 genes.

1. Succinyl-CoA:acetyl-CoA C-acyltransferase, EC 2.3.1.16, 2.3.1.9
   CoA + 3-Oxoadipyl-CoA -> Acetyl-CoA + Succinyl-CoA  (cytosol)
   Genes: DS996842_1_126 or DS996842_1_127

2. Acetyl-CoA:acetyl-CoA C-acetyltransferase, EC 2.3.1.16, 2.3.1.9
   2 Acetyl-CoA <-> CoA + Acetoacetyl-CoA  (cytosol)
   Genes: DS996842_1_126 or DS996842_1_127

3. Acetoacetyl-CoA:acetate CoA-transferase, EC 2.8.3.1, 2.8.3.8
   Acetate + Acetoacetyl-CoA <-> Acetyl-CoA + Acetoacetate  (cytosol)

4. acetyl-CoA:propanoyl-CoA 2-C-acetyltransferase, EC 2.3.1.16, 2.3.1.9
   Acetyl-CoA + Propionyl-CoA <-> CoA + 2-Methylacetoacetyl-CoA  (cytosol)
   Genes: DS996842_1_126 or DS996842_1_127

5. butanoyl-CoA:acetyl-CoA C-butanoyltransferase, EC 2.3.1.16, 2.3.1.9
   Acetyl-CoA + Butyryl-CoA <-> CoA + 3-Oxohexanoyl-CoA  (cytosol)
   Genes: DS996842_1_126 or DS996842_1_127

6. Octanoyl-CoA:acetyl-CoA C-acyltransferase, EC 2.3.1.16, 2.3.1.9
   Acetyl-CoA + Octanoyl-CoA <-> CoA + 3-Oxodecanoyl-CoA  (cytosol)
   Genes: DS996842_1_126 or DS996842_1_127

7. myristoyl-CoA:acetylCoA C-myristoyltransferase, EC 2.3.1.16, 2.3.1.9
   Acetyl-CoA + Myristoyl-CoA <-> CoA + 3-Oxopalmitoyl-CoA  (cytosol)
   Genes: DS996842_1_126 or DS996842_1_127

8. Decanoyl-CoA:acetyl-CoA C-acyltransferase, EC 2.3.1.16, 2.3.1.9
   Acetyl-CoA + Decanoyl-CoA <-> CoA + 3-Oxododecanoyl-CoA  (cytosol)
   Genes: DS996842_1_126 or DS996842_1_127

9. Hexanoyl-CoA:acetyl-CoA C-acyltransferase, EC 2.3.1.16, 2.3.1.9
   Acetyl-CoA + Hexanoyl-CoA <-> CoA + 3-Oxooctanoyl-CoA  (cytosol)
   Genes: DS996842_1_126 or DS996842_1_127

10. rxn03796, EC 2.3.1.16, 2.3.1.9
   CoA + Benzoyl acetyl-CoA <-> H+ + Acetyl-CoA + Benzoyl-CoA  (cytosol)
   Genes: DS996842_1_126 or DS996842_1_127

11. Acyl-CoA:acetyl-CoA C-acyltransferase, EC 2.3.1.16, 2.3.1.9
   Acetyl-CoA + Acyl-CoA <-> CoA + 3-Oxoacyl-CoA  (cytosol)
   Genes: DS996842_1_126 or DS996842_1_127

12. pyruvate ferredoxin oxidoreductase, EC 1.2.7.1
   H+ + CO2 + Acetyl-CoA + 2 Reducedferredoxin <-> Pyruvate + CoA + 2 Oxidizedferredoxin  (cytosol)

13. Lauroyl-CoA:acetyl-CoA C-acyltransferase, EC 2.3.1.16, 2.3.1.9
   Acetyl-CoA + Lauroyl-CoA <-> CoA + 3-Oxotetradecanoyl-CoA  (cytosol)
   Genes: DS996842_1_126 or DS996842_1_127

14. rxn07681, EC 2.3.1.16, 2.3.1.9
   Acetyl-CoA + OPC6-CoA <-> CoA + 3-Oxo-OPC8-CoA  (cytosol)
   Genes: DS996842_1_126 or DS996842_1_127

15. rxn07685, EC 2.3.1.16, 2.3.1.9
   Acetyl-CoA + OPC4-CoA <-> CoA + 3-Oxo-OPC6-CoA  (cytosol)
   Genes: DS996842_1_126 or DS996842_1_127

16. rxn07689, EC 2.3.1.16, 2.3.1.9
   Acetyl-CoA + (+)-7-Isojasmonic acid CoA <-> CoA + 3-Oxo-OPC4-CoA  (cytosol)
   Genes: DS996842_1_126 or DS996842_1_127

17. rxn07727, EC 2.3.1.16, 2.3.1.9
   Acetyl-CoA + (4Z,7Z,10Z,13Z,16Z,19Z)-Docosahexaenoyl-CoA <-> CoA + (6Z,9Z,12Z,15Z,18Z,21Z)-3-Oxotetracosahexa-6,9,12,15,18,21-enoyl-CoA  (cytosol)
   Genes: DS996842_1_126 or DS996842_1_127

18. rxn07743, EC 2.3.1.16, 2.3.1.9
   Acetyl-CoA + (4Z,7Z,10Z,13Z,16Z)-Docosapentaenoyl-CoA <-> CoA + (6Z,9Z,12Z,15Z,18Z)-3-Oxotetracosapenta-6,9,12,15,18-enoyl-CoA  (cytosol)
   Genes: DS996842_1_126 or DS996842_1_127

19. 7-methyl-3-oxo-6-octenoyl-CoA:acetyl-CoA C-acyltransferase, EC 2.3.1.16, 2.3.1.9
   CoA + 7-Methyl-3-oxo-6-octenoyl-CoA <-> Acetyl-CoA + 5-Methylhex-4-enoyl-CoA  (cytosol)
   Genes: DS996842_1_126 or DS996842_1_127

20. 3-methylcrotonyl-CoA:acetyl-CoA C-acyltransferase, EC 2.3.1.16, 2.3.1.9
   CoA + 5-Methyl-3-oxo-4-hexenoyl-CoA <-> H+ + Acetyl-CoA + Dimethylacryloyl-CoA  (cytosol)
   Genes: DS996842_1_126 or DS996842_1_127

21. acetyl-CoA C-acyltransferase, putative / 3-ketoacyl-CoA thiolase, putative, EC 2.3.1.16, 2.3.1.9
   CoA + 3alpha,7alpha-Dihydroxy-5beta-24-oxocholestanoyl-CoA -> Propionyl-CoA + Chenodeoxyglycocholoyl-CoA  (cytosol)
   Genes: DS996842_1_126 or DS996842_1_127

22. 3-ketoacyl-CoA thiolase, EC 2.3.1.16, 2.3.1.9
   CoA + 3-Oxostearoyl-CoA -> H+ + Acetyl-CoA + Palmitoyl-CoA  (cytosol)
   Genes: DS996842_1_126 or DS996842_1_127